photorespiration III in an organism or community that the file does not name
Subsystem of Oscillatoria-nigro-viridis (paromita98/RECONSTRUCTION-OF-GENOME-SCALE-METABOLIC-MODEL), a genome-scale metabolic model of an organism or community that the file does not name. It holds 6 reactions and 4 genes.

- Glycolate + Ubiquinone-8 => Glyoxalate + Ubiquinol-8 in the cytosol. Glycolate oxidase (EC 1.1.99.14), encoded by NC_019729_1_5627731_5629074 and NC_019729_1_765682_764438.
- Glyoxalate + L-Serine <=> Glycine + Hydroxypyruvate in the cytosol. L-Serine:glyoxylate aminotransferase (EC 2.6.1.45), encoded by NC_019729_1_7356562_7355462.
- H2O + Glycine + 5-10-Methylenetetrahydrofolate <=> L-Serine + Tetrahydrofolate in the cytosol. 5,10-Methylenetetrahydrofolate:glycine hydroxymethyltransferase (EC 2.1.2.1), encoded by NC_019729_1_2771747_2773027.
- L-Serine + H4MPT => H2O + Glycine + 5,10-Methylenetetrahydromethanopterin in the cytosol. 5,10-methylenetetrahydromethanopterin:glycine hydroxymethyltransferase (EC 2.1.2.1), encoded by NC_019729_1_2771747_2773027. Closed in the default model.
- H+ + FAD + Glycolate => Glyoxalate + FADH2 in the cytosol. Glycolate:(FAD) 2-oxidoreductase (EC 1.1.99.14), encoded by NC_019729_1_5627731_5629074 and NC_019729_1_765682_764438.
- NAD + Glycolate => H+ + Glyoxalate + NADH in the cytosol. Glycolate dehydrogenase (NAD) (EC 1.1.99.14), encoded by NC_019729_1_5627731_5629074 and NC_019729_1_765682_764438.